One subsystem of 16bestgem Thalassiosira pseudonana, a genome-scale metabolic model of Thalassiosira pseudonana: 5 reactions and 11 genes.

- 2 ATP + hydrogencarbonate + ammonium -> phosphate + 2 H+ + 2 ADP + carbamoyl phosphate in the cytosol. rxn07456, encoded by (THAPSDRAFT_40323) or (THAPSDRAFT_24248) or (THAPSDRAFT_34595).
- L-ornithine + carbamoyl phosphate <-> phosphate + H+ + L-citrulline in the cytosol. Carbamoyl-phosphate:L-ornithine carbamoyltransferase, encoded by THAPSDRAFT_997.
- L-aspartate + L-citrulline + ATP -> H+ + L-arginino-succinate + diphosphate + AMP in the cytosol. ASSY, encoded by THAPS_42719.
- L-arginino-succinate <-> L-arginine + fumarate in the cytosol. argininosuccinate lyase, encoded by (THAPSDRAFT_29075) or (THAPSDRAFT_1680).
- H2O + L-arginine <-> urea + L-ornithine in the cytosol. Arg1 arginase 1, encoded by (THAPS_35561) or (THAPSDRAFT_268655) or (THAPSDRAFT_36076) or (THAPSDRAFT_38609).

Genes: THAPS_35561, THAPSDRAFT_268655, THAPSDRAFT_36076, THAPSDRAFT_38609, THAPSDRAFT_29075, THAPSDRAFT_1680, THAPS_42719, THAPSDRAFT_997, THAPSDRAFT_40323, THAPSDRAFT_24248, THAPSDRAFT_34595

Subsystem: urea cycle